Ubiquinone and other terpenoid-quinone biosynthesis in Escherichia coli O26:H11 (strain 11368 / EHEC)
Subsystem of Path2Models BMID000000141297, a genome-scale metabolic model of Escherichia coli O26:H11 (strain 11368 / EHEC). It holds 29 reactions and 35 genes.
The model assigns no subsystems; reactions are grouped by the KEGG pathway of their KEGG reaction, so a group may be only a fragment of its pathway. Arrows are two-way because the pipeline did not curate directions.

1. 4-(2-carboxyphenyl)-4-oxobutanoyl-CoA dehydratase (cyclizing) (MNXR32993_i), EC 4.1.3.36
   H2O + 1,4-dihydroxy-2-naphthoyl-CoA(4-) ⇌ H(+) + 4-(2'-carboxyphenyl)-4-oxobutyryl-CoA  (intracellular)
   Genes: ECO26_3253 or MetaCyc_GCY7_3342_MONOMER

2. O-Succinylbenzoate:CoA ligase (AMP-forming) (MNXR33936_i), EC 6.2.1.26
   diphosphate(3-) + AMP + 4-(2'-carboxyphenyl)-4-oxobutyryl-CoA ⇌ CoA + 2-succinatobenzoate + ATP  (intracellular)
   Genes: ECO26_3251 or MetaCyc_GCY7_3340_MONOMER

3. (1R,6R)-6-hydroxy-2-succinylcyclohexa-2,4-diene-1-carboxylate hydrolyase (2-succinylbenzoate-forming) (MNXR4945_i), EC 4.2.1.113
   2-succinatobenzoate + H2O ⇌ (1R,6R)-2-(3-carboxylatopropanoyl)-6-hydroxycyclohexa-2,4-diene-1-carboxylate  (intracellular)
   Genes: ECO26_3252 or MetaCyc_GCY7_3341_MONOMER

4. 2-succinyl-6-hydroxy-2,4-cyclohexadiene-1-carboxylate synthase (MNXR57288_i), EC 4.2.99.20
   (1R,6R)-2-(3-carboxylatopropanoyl)-6-hydroxycyclohexa-2,4-diene-1-carboxylate + pyruvate ⇌ 2-succinyl-5-enolpyruvyl-6-hydroxy-3-cyclohexene-1-carboxylate  (intracellular)
   Genes: ECO26_3254 or MetaCyc_GCY7_3343_MONOMER

5. 2-succinyl-5-enolpyruvyl-6-hydroxy-3-cyclohexene-1-carboxylate synthase (MNXR57284_i), EC 2.2.1.9
   H(+) + 2-oxoglutarate + isochorismate(2-) ⇌ CO(2) + 2-succinyl-5-enolpyruvyl-6-hydroxy-3-cyclohexene-1-carboxylate  (intracellular)
   Genes: ECO26_3255 or MetaCyc_GCY7_3344_MONOMER

6. 4-hydroxy-3-polyprenylbenzoate carboxy-lyase (MNXR59754_i), EC 4.1.1.-
   H(+) + 4-Hydroxy-3-polyprenylbenzoate ⇌ CO(2) + 2-Polyprenylphenol  (intracellular)
   Genes: ECO26_3299 or ECO26_3808 or ECO26_4744

7. 2-polyprenylphenol,NADPH:oxygen oxidoreductase (6-hydroxylating) (MNXR18370_i)
   H2O + NADP(+) + 2-Polyprenyl-6-hydroxyphenol ⇌ H(+) + dioxygen + 2-Polyprenylphenol + NADPH  (intracellular)
   Genes: ECO26_4750

8. R04987 (MNXR15867_i), EC 1.14.13.-
   3-(all-trans-octaprenyl)benzene-1,2-diol + H2O + NADP(+) ⇌ H(+) + 2-octaprenylphenol + dioxygen + NADPH  (intracellular)
   Genes: ECO26_4750 or MetaCyc_GCY7_4905_MONOMER

9. 3-octaprenyl-4-hydroxybenzoate carboxy-lyase (MNXR3978_i), EC 4.1.1.-
   H(+) + 4-hydroxy-3-octaprenylbenzoate ⇌ CO(2) + 2-octaprenylphenol  (intracellular)
   Genes: ECO26_3299 or ECO26_3808 or ECO26_4744 or MetaCyc_GCY7_3388_MONOMER or MetaCyc_GCY7_4899_MONOMER

10. all-trans-polyprenyl diphosphate:1,4-dihydroxy-2-naphthoate polyprenyltransferase (MNXR59899_i), EC 2.5.1.74
   1,4-dihydroxy-2-naphthoate + all-trans-Octaprenyl diphosphate ⇌ diphosphate(3-) + CO(2) + 2-Demethylmenaquinone  (intracellular)
   Genes: ECO26_4655

11. S-adenosyl-L-methione:demethylmenaquinone methyltransferase (MNXR59755_i), EC 2.1.1.163
   H(+) + S-adenosyl-L-homocysteine + Menaquinone ⇌ S-adenosyl-L-methionine + 2-Demethylmenaquinone  (intracellular)
   Genes: ECO26_4752

12. S-adenosyl-L-methionine:3-polyprenylcatechol 1-O-methyltransferase (MNXR18371_i), EC 2.1.1.222
   H(+) + S-adenosyl-L-homocysteine + 2-Polyprenyl-6-methoxyphenol ⇌ S-adenosyl-L-methionine + 2-Polyprenyl-6-hydroxyphenol  (intracellular)
   Genes: ECO26_3225

13. S-adenosyl-L-methionine:3-(all-trans-octaprenyl)benzene-1,2-diol 2-O-methyltransferase (MNXR3953_i), EC 2.1.1.222, 2.1.1.64
   H(+) + 2-methoxy-6-(all-trans-octaprenyl)phenol + S-adenosyl-L-homocysteine ⇌ S-adenosyl-L-methionine + 3-(all-trans-octaprenyl)benzene-1,2-diol  (intracellular)
   Genes: ECO26_3225 or MetaCyc_GCY7_3314_MONOMER

14. R08781 (MNXR60921_i), EC 2.1.1.114, 2.1.1.64
   S-adenosyl-L-homocysteine + Ubiquinone ⇌ S-adenosyl-L-methionine + 2-Polyprenyl-3-methyl-5-hydroxy-6-methoxy-1,4-benzoquinone  (intracellular)
   Genes: ECO26_3225

15. R08775 (MNXR60918_i), EC 1.14.13.-
   H2O + NADP(+) + 2-Polyprenyl-3-methyl-5-hydroxy-6-methoxy-1,4-benzoquinone ⇌ H(+) + dioxygen + NADPH + 2-Polyprenyl-3-methyl-6-methoxy-1,4-benzoquinone  (intracellular)
   Genes: ECO26_0737

16. R08774 (MNXR60917_i), EC 2.1.1.201
   S-adenosyl-L-homocysteine + 2-Polyprenyl-3-methyl-6-methoxy-1,4-benzoquinone ⇌ S-adenosyl-L-methionine + 2-Polyprenyl-6-methoxy-1,4-benzoquinone  (intracellular)
   Genes: ECO26_4752

17. R08773 (MNXR18374_i), EC 1.14.13.-
   H2O + 2-Polyprenyl-6-methoxy-1,4-benzoquinone ⇌ dioxygen + 2-Polyprenyl-6-methoxyphenol  (intracellular)
   Genes: ECO26_3996

18. R04989 (MNXR36135_i), EC 1.14.13.-
   2-methoxy-6-(all-trans-octaprenyl)phenol + dioxygen + NADPH ⇌ 6-methoxy-2-octaprenyl-1,4-benzoquinone + H2O + NADP(+)  (intracellular)
   Genes: ECO26_3996

19. methyltransferase (MNXR56039_i), EC 2.1.1.163, 2.1.1.201
   H(+) + S-adenosyl-L-homocysteine + 2-Octaprenyl-3-methyl-6-methoxy-1,4-benzoquinone ⇌ S-adenosyl-L-methionine + 6-methoxy-2-octaprenyl-1,4-benzoquinone  (intracellular)
   Genes: ECO26_4752

20. R05614 (MNXR59897_i), EC 2.1.1.64
   H(+) + S-adenosyl-L-homocysteine + Ubiquinone-8 ⇌ S-adenosyl-L-methionine + 5-hydroxy-6-methoxy-3-methyl-2-octaprenyl-1,4-benzoquinone  (intracellular)
   Genes: ECO26_3225

21. 2-Octaprenyl-3-methyl-6-methoxy-1,4-benzoquinone ,NADPH2:oxygen oxidoreductase (MNXR60025_i), EC 1.14.13.-
   H2O + NADP(+) + 5-hydroxy-6-methoxy-3-methyl-2-octaprenyl-1,4-benzoquinone ⇌ H(+) + dioxygen + NADPH + 2-Octaprenyl-3-methyl-6-methoxy-1,4-benzoquinone  (intracellular)
   Genes: ECO26_0737

22. R06859 (MNXR60302_i), EC 2.1.1.163
   H(+) + Phylloquinone + S-adenosyl-L-homocysteine ⇌ S-adenosyl-L-methionine + demethylphylloquinone  (intracellular)
   Genes: ECO26_4752

23. R06858 (MNXR60301_i), EC 2.5.1.-
   1,4-dihydroxy-2-naphthoate + Phytyl diphosphate ⇌ diphosphate(3-) + CO(2) + demethylphylloquinone  (intracellular)
   Genes: ECO26_4655

24. Polyisopentenylpyrolinate:4-hydroxybenzoate nonaprenyltransferase (MNXR59756_i), EC 2.5.1.-, 2.5.1.39
   H(+) + diphosphate(3-) + 4-Hydroxy-3-polyprenylbenzoate ⇌ 4-hydroxybenzoate + all-trans-Polyprenyl diphosphate  (intracellular)
   Genes: ECO26_5156

25. chorismate pyruvate-lyase (4-hydroxybenzoate-forming) (MNXR1161_i), EC 4.1.3.40
   4-hydroxybenzoate + pyruvate ⇌ chorismate(2-)  (intracellular)
   Genes: ECO26_5155 or MetaCyc_GCY7_5340_MONOMER

26. chorismate hydroxymutase (MNXR3070_i), EC 5.4.4.2, 5.4.99.6
   chorismate(2-) ⇌ isochorismate(2-)  (intracellular)
   Genes: ECO26_0668 or ECO26_3256 or MetaCyc_GCY7_681_MONOMER or MetaCyc_GCY7_3345_MONOMER

27. all-trans-octaprenyl-diphosphate:4-hydroxybenzoate 3-octaprenyltransferase (MNXR55621_i), EC 2.5.1.-, 2.5.1.39
   4-hydroxybenzoate + all-trans-Octaprenyl diphosphate ⇌ diphosphate(3-) + 4-hydroxy-3-octaprenylbenzoate  (intracellular)
   Genes: ECO26_5156 or MetaCyc_GCY7_5341_MONOMER

28. L-tyrosine:2-oxoglutarate aminotransferase (MNXR32524_i), EC 2.6.1.1, 2.6.1.5, 2.6.1.57, 2.6.1.9
   2-oxoglutarate + L-tyrosine zwitterion ⇌ 3-(4-hydroxyphenyl)pyruvate + L-glutamate  (intracellular)
   Genes: ECO26_1055 or ECO26_2932 or ECO26_5170

29. 1,4-dihydroxy-2-naphthoyl-CoA hydrolase (MNXR9109_i), EC 3.1.2.28
   H2O + 1,4-dihydroxy-2-naphthoyl-CoA(4-) ⇌ H(+) + CoA + 1,4-dihydroxy-2-naphthoate  (intracellular)
   Genes: MetaCyc_GCY7_818_MONOMER

Genes: ECO26_3254, MetaCyc_GCY7_3343_MONOMER, ECO26_3253, MetaCyc_GCY7_3342_MONOMER, ECO26_3251, MetaCyc_GCY7_3340_MONOMER, ECO26_3252, MetaCyc_GCY7_3341_MONOMER, ECO26_3255, MetaCyc_GCY7_3344_MONOMER, ECO26_3225, MetaCyc_GCY7_3314_MONOMER, ECO26_4750, MetaCyc_GCY7_4905_MONOMER, ECO26_3299, ECO26_3808, ECO26_4744, MetaCyc_GCY7_3388_MONOMER, MetaCyc_GCY7_4899_MONOMER, ECO26_5155, MetaCyc_GCY7_5340_MONOMER, ECO26_0668, ECO26_3256, MetaCyc_GCY7_681_MONOMER, MetaCyc_GCY7_3345_MONOMER, ECO26_5156, MetaCyc_GCY7_5341_MONOMER, ECO26_4752, ECO26_4655, ECO26_3996, ECO26_0737, ECO26_1055, ECO26_2932, ECO26_5170, MetaCyc_GCY7_818_MONOMER